One subsystem of 2702.148 (emmamglass/bacterialvaginosis_interactions), a genome-scale metabolic model of Gardnerella vaginalis: 9 reactions and 6 genes.
The model file names no subsystems; reactions are grouped by the subsystem or pathway that their identifiers have in BiGG, VMH, KEGG or MetaCyc, so a group may be only a fragment of its pathway.
Identifiers like gva:HMPREF0424_0313 are KEGG genes, often of other species, which seem to stand in for this genome's matching genes.

reaction | equation | compartment | EC | gene rule | PMID
Atp:(R)-5-Diphosphomevalonate Carboxy-Lyase (Adding Atp; Isopentenyl-Diphosphate-Forming) | 5-diphosphomevalonate + ATP → Isopentenyldiphosphate + ADP + Phosphate + CO2 | cytosol | 4.1.1.33 | gva:HMPREF0424_0313 | -
(2E,6E)-farnesyl diphosphate synthase | Isopentenyldiphosphate + Geranyldiphosphate → Farnesyldiphosphate + PPi + H+ | cytosol | 2.5.1.10 | gva:HMPREF0424_0690 | -
Trans,Trans-Farnesyl-Diphosphate:Isopentenyl-Diphosphate Farnesyltranstransferase | Isopentenyldiphosphate + Farnesyldiphosphate → Geranylgeranyl diphosphate + PPi + H+ | cytosol | 2.5.1.29 | gva:HMPREF0424_0690 | -
(2E,6E)-farnesyl diphosphate synthetase | DMAPP + Isopentenyldiphosphate → PPi + H+ + Geranyldiphosphate | cytosol | 2.5.1.1 | gva:HMPREF0424_0690 | -
Isopentenylpyrophosphate Isomerase | Isopentenyldiphosphate ⇌ DMAPP | cytosol | 5.3.3.2 | gva:HMPREF0424_0314 | -
Di-Trans,Poly-Cis-Decaprenyl-Diphosphate:Isopentenyl-Diphosphate | trans,trans,cis-Geranylgeranyl diphosphate + 7 Isopentenyldiphosphate → Bactoprenyl diphosphate + 7 PPi + 7 H+ | cytosol | 2.5.1.31 | gva:HMPREF0424_0451 | -
(E)-4-hydroxy-3-methylbut-2-en-1-yl diphosphate reductase | 1-Hydroxy-2-methyl-2-butenyl 4-diphosphate + NADH + H+ → H2O + NAD + DMAPP | cytosol | 1.17.1.2 | tfr:BR63_04245 | -
(E)-4-hydroxy-3-methylbut-2-en-1-yl diphosphate reductase | NADPH + H+ + 1-Hydroxy-2-methyl-2-butenyl 4-diphosphate → H2O + NADP + Isopentenyldiphosphate | cytosol | 1.17.1.2 | tfr:BR63_04245 | -
Hydroxymethylglutaryl-Coa Reductase | Mevalonic acid + 2 NAD + CoA ⇌ 2 NADH + 2 H+ + HMG-CoA | cytosol | 1.1.1.88 | gva:HMPREF0424_0360 | -

Subsystem: Terpenoid backbone biosynthesis